699037.5.PATRIC.KEGGprot.bhi (csbl/cdifficile_diet_interactions): Cyanoamino acid metabolism
Organism: an organism or community that the file does not name
5 reactions and 6 genes.
The model file names no subsystems; reactions are grouped by the subsystem or pathway that their identifiers have in BiGG, VMH, KEGG or MetaCyc, so a group may be only a fragment of its pathway.
Identifiers like noa:BKM31_32915 are KEGG genes, often of other species, which seem to stand in for this genome's matching genes.

1. (R)-Prunasin beta-D-glucohydrolase, EC 3.2.1.118
   H2O + (R)-Prunasin <=> Mandelonitrile + ALPHA-D-GLUCOSE  (cytosol)
   Genes: noa:BKM31_32915 or now:GBF35_11770

2. amygdalin beta-glucosidase, EC 3.2.1.117
   (R)-Prunasin + ALPHA-D-GLUCOSE <=> (R)-Amygdalin + H2O  (cytosol)
   Genes: noa:BKM31_32915 or now:GBF35_11770

3. (5-Glutamyl)-peptide:amino-acid 5-glutamyltransferase, EC 2.3.2.2
   L-3-Cyanoalanine + L-Glutamate <=> gamma-Glutamyl-beta-cyanoalanine + H2O  (cytosol)
   Genes: hpaz:K756_11830 or cdf:CD630_15340

4. alpha-Aminopropiononitrile aminohydrolase, EC 3.5.5.1
   alpha-Aminopropiononitrile + 2 H2O + H+ <=> NH3 + D-Alanine  (cytosol)
   Genes: lrs:PX52LOC_04805 or cdf:CD630_28420

5. gamma-Amino-gamma-cyanobutanoate aminohydrolase, EC 3.5.5.1
   4-Amino-4-cyanobutanoic acid + 2 H2O <=> D-Glutamate + NH3  (cytosol)
   Genes: lrs:PX52LOC_04805 or cdf:CD630_28420